One subsystem of filtered-Reactions.tbl (DriesClose/Validation-PaRMMoSaHN), a genome-scale metabolic model of an organism or community that the file does not name: 45 reactions and 6 genes.

reaction | equation | compartment | EC | gene rule | PMID
Dodecanoyl-[acyl-carrier protein]:malonyl-CoA C-acyltransferase(decarboxylating, oxoacyl- and enoyl-reducing) | H+ + NADH + (2E)-Dodecenoyl-[acp] -> NAD + Dodecanoyl-ACP | cytosol | 1.3.1.9 | KDHFCO_02875 or KDHFCO_09475 | -
dodecanoyl-[acyl-carrier-protein]:malonyl-[acyl-carrier-protein] C-acyltransferase (decarboxylating) | H+ + Dodecanoyl-ACP + Malonyl-acyl-carrierprotein- -> CO2 + 3-oxotetradecanoyl-acp + ACP | cytosol | 2.3.1.180 | KDHFCO_09245 or KDHFCO_09265 or KDHFCO_09475 | -
(3R)-3-Hydroxybutanoyl-[acyl-carrier-protein] hydro-lyase | (R)-3-Hydroxybutanoyl-[acyl-carrier protein] -> H2O + But-2-enoyl-[acyl-carrier protein] | cytosol | 4.2.1.59, 4.2.1.58, 4.2.1.60, 4.2.1.61 | KDHFCO_02870 or KDHFCO_09235 | -
Butyryl-[acyl-carrier protein]:malonyl-CoA C-acyltransferase(decarboxylating, oxoacyl- and enoyl-reducing) | H+ + NADH + But-2-enoyl-[acyl-carrier protein] -> NAD + Butyryl-ACP | cytosol | 1.3.1.9 | KDHFCO_02875 or KDHFCO_09475 | -
butyryl-[acyl-carrier protein]:malonyl-[acyl-carrier-protein] C-acyltransferase (decarboxylating) | H+ + Butyryl-ACP + Malonyl-acyl-carrierprotein- -> CO2 + 3-Oxohexanoyl-[acp] + ACP | cytosol | 2.3.1.180 | KDHFCO_09245 or KDHFCO_09265 or KDHFCO_09475 | -
3-hydroxyacyl-[acyl-carrier-protein] dehydratase (n-C4:0) | (R)-3-Hydroxyacyl-[acyl-carrier protein] <-> H2O + But-2-enoyl-[acyl-carrier protein] | cytosol | 4.2.1.59, 4.2.1.58, 4.2.1.60, 4.2.1.61 | KDHFCO_02870 or KDHFCO_09235 | -
(3R)-3-Hydroxybutanoyl-[acyl-carrier-protein] hydro-lyase | D-3-Hydroxyhexanoyl-[acp] <-> H2O + (2E)-Hexenoyl-[acp] | cytosol | 4.2.1.59, 4.2.1.58, 4.2.1.60, 4.2.1.61 | KDHFCO_02870 or KDHFCO_09235 or KDHFCO_09475 | -
Hexanoyl-[acyl-carrier protein]:malonyl-CoA C-acyltransferase(decarboxylating, oxoacyl- and enoyl-reducing) | H+ + NADH + (2E)-Hexenoyl-[acp] -> NAD + Hexanoyl-ACP | cytosol | 1.3.1.9 | KDHFCO_02875 or KDHFCO_09475 | -
hexanoyl-[acyl-carrier protein]:malonyl-[acyl-carrier-protein] C-acyltransferase (decarboxylating) | H+ + Hexanoyl-ACP + Malonyl-acyl-carrierprotein- -> CO2 + 3-oxooctanoyl-acp + ACP | cytosol | 2.3.1.180 | KDHFCO_09245 or KDHFCO_09265 or KDHFCO_09475 | -
(3R)-3-Hydroxypalmitoyl-[acyl-carrier-protein] hydro-lyase | R-3-hydroxypalmitoyl-acyl-carrierprotein- <-> H2O + (2E)-Hexadecenoyl-[acp] | cytosol | 4.2.1.59, 4.2.1.58, 4.2.1.60, 4.2.1.61 | KDHFCO_02870 or KDHFCO_09235 or KDHFCO_09475 | -
Hexadecanoyl-[acyl-carrier protein]:malonyl-CoA C-acyltransferase(decarboxylating, oxoacyl- and enoyl-reducing) | H+ + NADH + (2E)-Hexadecenoyl-[acp] -> NAD + hexadecanoyl-acp | cytosol | 1.3.1.9 | KDHFCO_02875 or KDHFCO_09475 | -
trans hexadecenoyl-[acp] reductase | H+ + NADH + (2E)-Hexadecenoyl-[acp] -> NAD + Palmitoyl-ACP | cytosol | 1.3.1.9 | KDHFCO_02875 | -
3-oxoacyl-[acyl-carrier-protein] synthase (n-C18:0) | H+ + Malonyl-acyl-carrierprotein- + Palmitoyl-ACP -> CO2 + ACP + 3-Oxooctadecanoyl-[acyl-carrier protein] | cytosol | 2.3.1.179, 2.3.1.41 | KDHFCO_09245 | -
(3R)-3-Hydroxybutanoyl-[acyl-carrier-protein] hydro-lyase | (R)-3-Hydroxydecanoyl-[acyl-carrier protein] <-> H2O + (2E)-Decenoyl-[acp] | cytosol | 4.2.1.59, 4.2.1.58, 4.2.1.60, 4.2.1.61 | KDHFCO_02870 or KDHFCO_09235 or KDHFCO_09475 | -
Decanoyl-[acyl-carrier protein]:malonyl-CoA C-acyltransferase(decarboxylating, oxoacyl- and enoyl-reducing) | H+ + NADH + (2E)-Decenoyl-[acp] -> NAD + Decanoyl-ACP | cytosol | 1.3.1.9 | KDHFCO_02875 or KDHFCO_09475 | -
Decanoyl-[acyl-carrier protein]:malonyl-[acyl-carrier-protein] C-acyltransferase (decarboxylating) | H+ + Decanoyl-ACP + Malonyl-acyl-carrierprotein- -> CO2 + 3-oxododecanoyl-acp + ACP | cytosol | 2.3.1.180 | KDHFCO_09245 or KDHFCO_09265 or KDHFCO_09475 | -
(3R)-3-Hydroxybutanoyl-[acyl-carrier-protein] hydro-lyase | (R)-3-Hydroxyoctanoyl-[acyl-carrier protein] -> H2O + (2E)-Octenoyl-[acp] | cytosol | 4.2.1.59, 4.2.1.58, 4.2.1.60, 4.2.1.61 | KDHFCO_02870 or KDHFCO_09235 or KDHFCO_09475 | -
Octanoyl-[acyl-carrier protein]:malonyl-CoA C-acyltransferase(decarboxylating, oxoacyl- and enoyl-reducing) | H+ + NADH + (2E)-Octenoyl-[acp] -> NAD + Octanoyl-ACP | cytosol | 1.3.1.9 | KDHFCO_02875 or KDHFCO_09475 | -
Octanoyl-[acyl-carrier protein]:malonyl-[acyl-carrier-protein] C-acyltransferase (decarboxylating) | H+ + Octanoyl-ACP + Malonyl-acyl-carrierprotein- -> CO2 + 3-oxodecanoyl-acp + ACP | cytosol | 2.3.1.180 | KDHFCO_09245 or KDHFCO_09265 or KDHFCO_09475 | -
(3R)-3-Hydroxypalmitoyl-[acyl-carrier-protein] hydro-lyase | HMA <-> H2O + (2E)-Tetradecenoyl-[acp] | cytosol | 4.2.1.59, 4.2.1.58, 4.2.1.60, 4.2.1.61 | KDHFCO_02870 or KDHFCO_09235 or KDHFCO_09475 | -
Tetradecanoyl-[acyl-carrier protein]:malonyl-CoA C-acyltransferase(decarboxylating, oxoacyl- and enoyl-reducing) | H+ + NADH + (2E)-Tetradecenoyl-[acp] -> NAD + Myristoyl-ACP | cytosol | 1.3.1.9 | KDHFCO_02875 or KDHFCO_09475 | -
Tetradecanoyl-[acyl-carrier protein]:malonyl-[acyl-carrier-protein] C-acyltransferase (decarboxylating) | H+ + Myristoyl-ACP + Malonyl-acyl-carrierprotein- -> CO2 + 3-oxohexadecanoyl-acp + ACP | cytosol | 2.3.1.180 | KDHFCO_09245 or KDHFCO_09265 or KDHFCO_09475 | -
acyl-[acyl-carrier-protein]:NAD+ oxidoreductase | H+ + NADH + trans-2,3-Dehydroacyl-[acyl-carrier protein] -> NAD + Acyl-[acyl-carrier protein] | cytosol | 1.3.1.9 | KDHFCO_02875 | -
(3R)-3-Hydroxypalmitoyl-[acyl-carrier protein] hydro-lyase | R-3-hydroxypalmitoyl-acyl-carrierprotein- <-> H2O + 2-Hexadecenoyl-[acyl-carrier protein] | cytosol | 4.2.1.59, 4.2.1.58, 4.2.1.60, 4.2.1.61 | KDHFCO_02870 or KDHFCO_09235 | -
rxn07579 | H+ + NADH + (2E)-Octadecenoyl-[acp] -> NAD + Stearoyl-[acyl-carrier protein] | cytosol | 1.3.1.9 | KDHFCO_02875 | -
3-hydroxyacyl-[acyl-carrier-protein] dehydratase (n-C12:1) | (R)-3-hydroxy-cis-dodec-5-enoyl-[acyl-carrier protein] -> H2O + trans-3-cis-5-dodecenoyl-[acyl-carrier protein] | cytosol | 4.2.1.59, 4.2.1.58, 4.2.1.60, 4.2.1.61 | KDHFCO_02870 or KDHFCO_09235 | -
enoyl-[acyl-carrier-protein] reductase (NADH) (n-C12:1) | H+ + NADH + trans-3-cis-5-dodecenoyl-[acyl-carrier protein] <-> NAD + cis-dodec-5-enoyl-[acyl-carrier protein] | cytosol | 1.3.1.9 | KDHFCO_02875 | -
3-oxoacyl-[acyl-carrier-protein] synthase (n-C14:1) | H+ + Malonyl-acyl-carrierprotein- + cis-dodec-5-enoyl-[acyl-carrier protein] -> CO2 + ACP + 3-oxo-cis-myristol-7-eoyl-[acyl-carrier protein] | cytosol | 2.3.1.179, 2.3.1.41 | KDHFCO_09245 | -
3-hydroxyacyl-[acyl-carrier-protein] dehydratase (n-C14:1) | (R)-3-hydroxy-cis-myristol-7-eoyl-[acyl-carrier protein] -> H2O + trans-3-cis-7-myristoleoyl-[acyl-carrier protein] | cytosol | 4.2.1.59, 4.2.1.58, 4.2.1.60, 4.2.1.61 | KDHFCO_02870 or KDHFCO_09235 | -
enoyl-[acyl-carrier-protein] reductase (NADH) (n-C14:1) | H+ + NADH + trans-3-cis-7-myristoleoyl-[acyl-carrier protein] <-> NAD + Tetradecenoyl-ACP | cytosol | 1.3.1.9 | KDHFCO_02875 | -
3-oxoacyl-[acyl-carrier-protein] synthase (n-C16:1) | H+ + Malonyl-acyl-carrierprotein- + Tetradecenoyl-ACP -> CO2 + ACP + 3-oxo-cis-palm-9-eoyl-[acyl-carrier protein] | cytosol | 2.3.1.179, 2.3.1.41 | KDHFCO_09245 | -
3-hydroxyacyl-[acyl-carrier-protein] dehydratase (n-C16:1) | (R)-3-hydroxy-cis-palm-9-eoyl-[acyl-carrier protein] -> H2O + trans-3-cis-9-palmitoleoyl-[acyl-carrier protein] | cytosol | 4.2.1.59, 4.2.1.58, 4.2.1.60, 4.2.1.61 | KDHFCO_02870 or KDHFCO_09235 | -
enoyl-[acyl-carrier-protein] reductase (NADH) (n-C16:1) | H+ + NADH + trans-3-cis-9-palmitoleoyl-[acyl-carrier protein] <-> NAD + Hexadecenoyl-ACP | cytosol | 1.3.1.9 | KDHFCO_02875 | -
3-oxoacyl-[acyl-carrier-protein] synthase (n-C18:1) | H+ + Malonyl-acyl-carrierprotein- + Hexadecenoyl-ACP -> CO2 + ACP + 3-oxo-cis-vacc-11-enoyl-[acyl-carrier protein] | cytosol | 2.3.1.179, 2.3.1.41 | KDHFCO_09245 | -
3-hydroxyacyl-[acyl-carrier-protein] dehydratase (n-C18:0) | R-3-Hydroxyoctadecanoyl-acyl-carrierprotein- -> H2O + trans-octadec-2-enoyl-[acyl-carrier protein] | cytosol | 4.2.1.59, 4.2.1.58, 4.2.1.60, 4.2.1.61 | KDHFCO_02870 or KDHFCO_09235 | -
3-hydroxyacyl-[acyl-carrier-protein] dehydratase (n-C18:1) | (R)-3-hydroxy-cis-vacc-11-enoyl-[acyl-carrier protein] -> H2O + trans-3-cis-11-vacceoyl-[acyl-carrier protein] | cytosol | 4.2.1.59, 4.2.1.58, 4.2.1.60, 4.2.1.61 | KDHFCO_02870 or KDHFCO_09235 | -
enoyl-[acyl-carrier-protein] reductase (NADH) (n-C18:1) | H+ + NADH + trans-3-cis-11-vacceoyl-[acyl-carrier protein] <-> NAD + Octadecenoyl-ACP | cytosol | 1.3.1.9 | KDHFCO_02875 | -
3-oxoacyl-[acyl-carrier-protein] synthase (n-C12:1) | H+ + Malonyl-acyl-carrierprotein- + cis-dec-3-enoyl-[acyl-carrier protein] -> CO2 + ACP + 3-oxo-cis-dodec-5-enoyl-[acyl-carrier protein] | cytosol | 2.3.1.179, 2.3.1.41 | KDHFCO_09245 | -
b-ketoacyl synthetase (Iso-C14:0) | 12 H+ + 8 NADPH + 4 Malonyl-acyl-carrierprotein- + Iso-C6:0 ACP -> 4 H2O + 4 CO2 + 8 NADP + 4 ACP + Iso-C14:0 ACP | cytosol | 2.3.1.179, 2.3.1.41 | KDHFCO_09245 | -
b-ketoacyl synthetase (Iso-C15:0) | 12 H+ + 8 NADPH + 4 Malonyl-acyl-carrierprotein- + Iso-C7:0 ACP -> 4 H2O + 4 CO2 + 8 NADP + 4 ACP + iso-C15:0 ACP | cytosol | 2.3.1.179, 2.3.1.41 | KDHFCO_09245 | -
b-ketoacyl synthetase (C15:0) | 15 H+ + 10 NADPH + 5 Malonyl-acyl-carrierprotein- + Fatty Acid (n-C5:0 ACP) -> 5 H2O + 5 CO2 + 10 NADP + 5 ACP + pentadecanoyl-ACP (n-C15:0ACP) | cytosol | 2.3.1.179, 2.3.1.41 | KDHFCO_09245 | -
b-ketoacyl synthetase (Iso-C16:0) | 15 H+ + 10 NADPH + 5 Malonyl-acyl-carrierprotein- + Iso-C6:0 ACP -> 5 H2O + 5 CO2 + 10 NADP + 5 ACP + Iso-C16:0 ACP | cytosol | 2.3.1.179, 2.3.1.41 | KDHFCO_09245 | -
b-ketoacyl synthetase (C17:0) | 18 H+ + 12 NADPH + 6 Malonyl-acyl-carrierprotein- + Fatty Acid (n-C5:0 ACP) -> 6 H2O + 6 CO2 + 12 NADP + 6 ACP + heptadecanoyl-ACP (n-C17:0ACP) | cytosol | 2.3.1.179, 2.3.1.41 | KDHFCO_09245 | -
MALONYL-ACPDECARBOX-RXN | H+ + Malonyl-acyl-carrierprotein- -> CO2 + Acetyl-ACP | cytosol | 2.3.1.179, 2.3.1.41 | KDHFCO_09245 | -
Acyl-[acyl-carrier-protein]:malonyl-[acyl-carrier-protein] C-acyltransferase (decarboxylating) | H+ + Malonyl-acyl-carrierprotein- + Acetyl-ACP -> CO2 + Acetoacetyl-ACP + ACP | cytosol | 2.3.1.180 | KDHFCO_09245 or KDHFCO_09265 or KDHFCO_09475 | -

Genes: KDHFCO_02875, KDHFCO_09475, KDHFCO_02870, KDHFCO_09235, KDHFCO_09245, KDHFCO_09265

Subsystem: stearate biosynthesis II (bacteria and plants)